Reactions with no subsystem in an organism or community that the file does not name (part 4 of 4)
Subsystem of (bulgTherSrc)-(consets)-(minset)-(38.0) (SystemsBioinformatics/cbmpy), a genome-scale metabolic model of an organism or community that the file does not name. It holds 783 reactions.

reaction | equation | compartment | EC | gene rule | PMID
NDPK1_bulg: nucleoside diphosphate kinase ATPGDP | ATP + GDP <=> ADP + GTP | cytosol | - | - | -
F1PK_ther: fructose 1 phosphate kinase | ATP + D Fructose 1 phosphate => ADP + D Fructose 1 6 bisphosphate + H | cytosol | - | - | -
TMDPK_ther: thiamine diphosphokinase | ATP + Thiamin => AMP + H + Thiamine diphosphate | cytosol | - | - | -
OMPDC_bulg: orotidine 5 phosphate decarboxylase | H + Orotidine 5 phosphate => CO2 + UMP | cytosol | - | - | -
DGNSK_bulg: deoxyguanosine kinase | ATP + Deoxyguanosine => ADP + dGMP + H | cytosol | - | - | -
PYDAMK_ther: pyridoxal kinase Pyridoxamine | ATP + Pyridoxamine => ADP + H + Pyridoxamine 5 phosphate | cytosol | - | - | -
HMGCOAR_bulg: Hydroxymethylglutaryl CoA reductase | Coenzyme A + R Mevalonate + 2 Nicotinamide adenine dinucleotide phosphate <=> 2 H + Hydroxymethylglutaryl CoA + 2 Nicotinamide adenine dinucleotide phosphate reduced | cytosol | - | - | -
HMGCOAS_bulg: Hydroxymethylglutaryl CoA synthase | Coenzyme A + H + Hydroxymethylglutaryl CoA <=> Acetoacetyl CoA + Acetyl CoA + H2O | cytosol | - | - | -
ACACT1r_bulg: acetyl CoA C acetyltransferase | 2 Acetyl CoA <=> Acetoacetyl CoA + Coenzyme A | cytosol | - | - | -
G1PACT_bulg: glucosamine 1 phosphate N acetyltransferase | Acetyl CoA + D Glucosamine 1 phosphate => N Acetyl D glucosamine 1 phosphate + Coenzyme A + H | cytosol | - | - | -
UAGDP_bulg: UDP N acetylglucosamine diphosphorylase | N Acetyl D glucosamine 1 phosphate + H + UTP => Diphosphate + UDP N acetyl D glucosamine | cytosol | - | - | -
UAG2E_bulg: UDP N acetylglucosamine 2 epimerase | UDP N acetyl D glucosamine <=> UDP N acetyl D mannosamine | cytosol | - | - | -
ACALD_bulg: acetaldehyde dehydrogenase acetylating | Acetaldehyde + Coenzyme A + Nicotinamide adenine dinucleotide <=> Acetyl CoA + H + Nicotinamide adenine dinucleotide reduced | cytosol | - | - | -
HSAT_bulg: Acetyl CoAL homoserine O acetyltransferase | Acetyl CoA + L Homoserine <=> O Acetyl L homoserine + Coenzyme A | cytosol | - | - | -
ACCOAC_bulg: acetyl CoA carboxylase | Acetyl CoA + ATP + Bicarbonate => ADP + H + Malonyl CoA + Phosphate | cytosol | - | - | -
KAS5_bulg: b ketoacyl synthetase Iso C161 | 16 H + Isobutyryl CoA + 6 Malonyl CoA + 11 Nicotinamide adenine dinucleotide phosphate reduced => 6 CO2 + 7 Coenzyme A + Fatty acid Iso C161 + 5 H2O + 11 Nicotinamide adenine dinucleotide phosphate | cytosol | - | - | -
KAS9_bulg: b ketoacyl synthetase Iso C171 | 16 H + Isovaleryl CoA + 6 Malonyl CoA + 11 Nicotinamide adenine dinucleotide phosphate reduced => 6 CO2 + 7 Coenzyme A + Fatty acid Iso C171 + 5 H2O + 11 Nicotinamide adenine dinucleotide phosphate | cytosol | - | - | -
KAS2_bulg: b ketoacyl synthetase n C140 | Acetyl CoA + 17 H + 6 Malonyl CoA + 12 Nicotinamide adenine dinucleotide phosphate reduced => 6 CO2 + 7 Coenzyme A + 5 H2O + Myristate Fatty acid n C140 fa2 + 12 Nicotinamide adenine dinucleotide phosphate | cytosol | - | - | -
KAS10_bulg: b ketoacyl synthetase Anteiso C171 | 2 Methylbutanoyl CoA + 16 H + 6 Malonyl CoA + 11 Nicotinamide adenine dinucleotide phosphate reduced => 6 CO2 + 7 Coenzyme A + Fatty acid Anteiso C171 + 5 H2O + 11 Nicotinamide adenine dinucleotide phosphate | cytosol | - | - | -
KAS1_bulg: b ketoacyl synthetase Iso C140 | 14 H + Isobutyryl CoA + 5 Malonyl CoA + 10 Nicotinamide adenine dinucleotide phosphate reduced => 5 CO2 + 6 Coenzyme A + Fatty acid Iso C140 + 4 H2O + 10 Nicotinamide adenine dinucleotide phosphate | cytosol | - | - | -
KAS3_bulg: b ketoacyl synthetase Iso C150 | 14 H + Isovaleryl CoA + 5 Malonyl CoA + 10 Nicotinamide adenine dinucleotide phosphate reduced => 5 CO2 + 6 Coenzyme A + Fatty acid Iso C150 + 4 H2O + 10 Nicotinamide adenine dinucleotide phosphate | cytosol | - | - | -
KAS17_bulg: b ketoacyl synthetase n C181 | Acetyl CoA + 22 H + 8 Malonyl CoA + 15 Nicotinamide adenine dinucleotide phosphate reduced => 8 CO2 + 9 Coenzyme A + 7 H2O + 15 Nicotinamide adenine dinucleotide phosphate + octadecenoate n C181 | cytosol | - | - | -
KAS8_bulg: b ketoacyl synthetase palmitate n C160 | Acetyl CoA + 20 H + 7 Malonyl CoA + 14 Nicotinamide adenine dinucleotide phosphate reduced => 7 CO2 + 8 Coenzyme A + 6 H2O + Hexadecanoate n C160 + 14 Nicotinamide adenine dinucleotide phosphate | cytosol | - | - | -
KAS4_bulg: b ketoacyl synthetase Anteiso C150 | 2 Methylbutanoyl CoA + 14 H + 5 Malonyl CoA + 10 Nicotinamide adenine dinucleotide phosphate reduced => 5 CO2 + 6 Coenzyme A + Fatty acid Anteiso C150 + 4 H2O + 10 Nicotinamide adenine dinucleotide phosphate | cytosol | - | - | -
KAS7_bulg: b ketoacyl synthetase n C161 | Acetyl CoA + 19 H + 7 Malonyl CoA + 13 Nicotinamide adenine dinucleotide phosphate reduced => 7 CO2 + 8 Coenzyme A + 6 H2O + hexadecenoate n C161 + 13 Nicotinamide adenine dinucleotide phosphate | cytosol | - | - | -
KAS13_bulg: b ketoacyl synthetase n C180 | Acetyl CoA + 23 H + 8 Malonyl CoA + 16 Nicotinamide adenine dinucleotide phosphate reduced => 8 CO2 + 9 Coenzyme A + 7 H2O + 16 Nicotinamide adenine dinucleotide phosphate + octadecanoate n C180 | cytosol | - | - | -
KAS12_bulg: b ketoacyl synthetase Anteiso C170 | 2 Methylbutanoyl CoA + 17 H + 6 Malonyl CoA + 12 Nicotinamide adenine dinucleotide phosphate reduced => 6 CO2 + 7 Coenzyme A + Fatty acid Anteiso C170 + 5 H2O + 12 Nicotinamide adenine dinucleotide phosphate | cytosol | - | - | -
KAS11_bulg: b ketoacyl synthetase Iso C170 | 17 H + Isovaleryl CoA + 6 Malonyl CoA + 12 Nicotinamide adenine dinucleotide phosphate reduced => 6 CO2 + 7 Coenzyme A + Fatty acid Iso C170 + 5 H2O + 12 Nicotinamide adenine dinucleotide phosphate | cytosol | - | - | -
KAS6_bulg: b ketoacyl synthetase Iso C160 | 17 H + Isobutyryl CoA + 6 Malonyl CoA + 12 Nicotinamide adenine dinucleotide phosphate reduced => 6 CO2 + 7 Coenzyme A + Fatty acid iso C160 + 5 H2O + 12 Nicotinamide adenine dinucleotide phosphate | cytosol | - | - | -
DAPDC_bulg: diaminopimelate decarboxylase | meso 2 6 Diaminoheptanedioate + H <=> CO2 + L Lysine | cytosol | - | - | -
LYSDC_bulg: lysine decarboxylase | H + L Lysine => 1 5 Diaminopentane + CO2 | cytosol | - | - | -
FRUK_bulg: fructokinase | ATP + D Fructose => ADP + D Fructose 6 phosphate + H | cytosol | - | - | -
PPA_bulg: inorganic diphosphatase | H2O + Diphosphate => H + 2 Phosphate | cytosol | - | - | -
MEVK_bulg: mevalonate kinase | ATP + R Mevalonate => R 5 Phosphomevalonate + ADP + H | cytosol | - | - | -
PMEVK_bulg: phosphomevalonate kinase | R 5 Phosphomevalonate + ATP => R 5 Diphosphomevalonate + ADP | cytosol | - | - | -
DPMVD_bulg: diphosphomevalonate decarboxylase | R 5 Diphosphomevalonate + ATP => ADP + CO2 + Isopentenyl diphosphate + Phosphate | cytosol | - | - | -
UDCPDPS_bulg: Undecaprenyl diphosphate synthase | Farnesyl diphosphate + 8 Isopentenyl diphosphate => 8 Diphosphate + Undecaprenyl diphosphate | cytosol | - | - | -
IPDDI_bulg: isopentenyl diphosphate D isomerase | Isopentenyl diphosphate <=> Dimethylallyl diphosphate | cytosol | - | - | -
DMATT_bulg: dimethylallyltranstransferase | Dimethylallyl diphosphate + Isopentenyl diphosphate => Geranyl diphosphate + Diphosphate | cytosol | - | - | -
GRTT_bulg: geranyltranstransferase | Geranyl diphosphate + Isopentenyl diphosphate => Farnesyl diphosphate + Diphosphate | cytosol | - | - | -
CYTDK2_bulg: cytidine kinase GTP | Cytidine + GTP => CMP + GDP + H | cytosol | - | - | -
CYSTGL_bulg: cystathionine g lyase | L Cystathionine + H2O => 2 Oxobutanoate + L Cysteine + Ammonium | cytosol | - | - | -
MOADCST_bulg: MoaDcysteine sulfur transferase | MPT synthase small subunit MoaD + ATP + L Cysteine + H2O => MPT synthase sulfurylated small subunit MoaD SH + AMP + Diphosphate + L Serine | cytosol | - | - | -
THZPSN2_bulg: thiazole phosphate synthesis | MPT synthase sulfurylated small subunit MoaD SH + 1 deoxy D xylulose 5 phosphate + Glycine + Nicotinamide adenine dinucleotide phosphate => 4 Methyl 5 2 phosphoethyl thiazole + MPT synthase small subunit MoaD + CO2 + 2 H + 2 H2O + Nicotinamide adenine dinucleotide phosphate reduced | cytosol | - | - | -
PYDXK_ther: pyridoxal kinase Pyridoxal | ATP + Pyridoxal => ADP + 2 H + Pyridoxal 5 phosphate | cytosol | - | - | -
PMANM_ther: phosphomannomutase | D Mannose 1 phosphate <=> D Mannose 6 phosphate | cytosol | - | - | -
NADK_bulg: NAD kinase | ATP + Nicotinamide adenine dinucleotide => ADP + H + Nicotinamide adenine dinucleotide phosphate | cytosol | - | - | -
MEVK_ther: mevalonate kinase | ATP + R Mevalonate => R 5 Phosphomevalonate + ADP + H | cytosol | - | - | -
PMEVK_ther: phosphomevalonate kinase | R 5 Phosphomevalonate + ATP => R 5 Diphosphomevalonate + ADP | cytosol | - | - | -
DPMVD_ther: diphosphomevalonate decarboxylase | R 5 Diphosphomevalonate + ATP => ADP + CO2 + Isopentenyl diphosphate + Phosphate | cytosol | - | - | -
UDCPDPS_ther: Undecaprenyl diphosphate synthase | Farnesyl diphosphate + 8 Isopentenyl diphosphate => 8 Diphosphate + Undecaprenyl diphosphate | cytosol | - | - | -
IPDDI_ther: isopentenyl diphosphate D isomerase | Isopentenyl diphosphate <=> Dimethylallyl diphosphate | cytosol | - | - | -
DMATT_ther: dimethylallyltranstransferase | Dimethylallyl diphosphate + Isopentenyl diphosphate => Geranyl diphosphate + Diphosphate | cytosol | - | - | -
GRTT_ther: geranyltranstransferase | Geranyl diphosphate + Isopentenyl diphosphate => Farnesyl diphosphate + Diphosphate | cytosol | - | - | -
NTD4_ther: 5 nucleotidase CMP | CMP + H2O => Cytidine + Phosphate | cytosol | - | - | -
CYTDK2_ther: cytidine kinase GTP | Cytidine + GTP => CMP + GDP + H | cytosol | - | - | -
CYTDK1_ther: cytidine kinase ATP | ATP + Cytidine => ADP + CMP + H | cytosol | - | - | -
CYTD_ther: cytidine deaminase | Cytidine + H + H2O => Ammonium + Uridine | cytosol | - | - | -
LACZ_ther: lactase | H2O + Lactose => D Galactose + D Glucose | cytosol | - | - | -
GALM_ther: aldose 1 epimerase | D Galactose <=> alpha D galactose | cytosol | - | - | -
GALK2_ther: galactokinase | alpha D galactose + ATP => ADP + alpha D Galactose 1 phosphate + H | cytosol | - | - | -
CYSTL_bulg: cystathionine b lyase | L Cystathionine + H2O => L Homocysteine + Ammonium + Pyruvate | cytosol | - | - | -
NNAMr_ther: nicotinamidase reversible | H2O + Nicotinamide <=> Nicotinate + Ammonium | cytosol | - | - | -
LACZ_bulg: lactase | H2O + Lactose => D Galactose + D Glucose | cytosol | - | - | -
PNS4_bulg: purine nucleosidase xanthosine | H2O + Xanthosine => D Ribose + Xanthine | cytosol | - | - | -
DHPS3_bulg: dihydropteroate synthase | 2 Amino 4 hydroxy 6 hydroxymethyl 7 8 dihydropteridine diphosphate + 4 Aminobenzoate => Dihydropteroate + Diphosphate | cytosol | - | - | -
UDCPK_bulg: undecaprenol kinase | ATP + Undecaprenol => ADP + H + Undecaprenyl phosphate | cytosol | - | - | -
HMGCOAR_ther: Hydroxymethylglutaryl CoA reductase | Coenzyme A + R Mevalonate + 2 Nicotinamide adenine dinucleotide phosphate <=> 2 H + Hydroxymethylglutaryl CoA + 2 Nicotinamide adenine dinucleotide phosphate reduced | cytosol | - | - | -
HSDy_bulg: homoserine dehydrogenase NADPH | L Homoserine + Nicotinamide adenine dinucleotide phosphate <=> L Aspartate 4 semialdehyde + H + Nicotinamide adenine dinucleotide phosphate reduced | cytosol | - | - | -
HSK_ther: homoserine kinase | ATP + L Homoserine => ADP + H + O Phospho L homoserine | cytosol | - | - | -
THRS_ther: threonine synthase | H2O + O Phospho L homoserine => Phosphate + L Threonine | cytosol | - | - | -
THRD_L_ther: L threonine deaminase | L Threonine => 2 Oxobutanoate + Ammonium | cytosol | - | - | -
PNS2_bulg: purine nucleosidase guanosine | Guanosine + H2O => Guanine + D Ribose | cytosol | - | - | -
ADPRDP_bulg: ADPribose diphosphatase | ADPribose + H2O => AMP + 2 H + alpha D Ribose 5 phosphate | cytosol | - | - | -
ADPDS_ther: acetyl diaminopimelate deacetylase | N6 Acetyl LL 2 6 diaminoheptanedioate + H + H2O => LL 2 6 Diaminoheptanedioate + Acetate | cytosol | - | - | -
DAPE_ther: diaminopimelate epimerase | LL 2 6 Diaminoheptanedioate <=> meso 2 6 Diaminoheptanedioate | cytosol | - | - | -
DAPDC_ther: diaminopimelate decarboxylase | meso 2 6 Diaminoheptanedioate + H => CO2 + L Lysine | cytosol | - | - | -
PEPTL_bulg: milk derived peptidolysis | H2O + 0.001 average milk derived peptide => 0.032 L Alanine + 0.031 L Arginine + 0.076 L Aspartate + 0.014 L Cysteine + 0.224 L Glutamate + 0.017 Glycine + 0.024 L Histidine + 0.041 L Isoleucine + 0.09 L Leucine + 0.076 L Lysine + 0.023 L Methionine + 0.054 L Phenylalanine + 0.088 L Proline + 0.058 L Serine + 0.043 L Threonine + 0.008 L Tryptophan + 0.046 L Tyrosine + 0.055 L Valine | cytosol | - | - | -
ALAR_bulg: alanine racemase | L Alanine <=> D Alanine | cytosol | - | - | -
DALTAL_bulg: D Alanine lipoteichoic acid ligase | 0.01 lipoteichoic acid n25 LPL specific + 25 D Alanine + 25 ATP => 0.01 Lipoteichoic acid n25 with 100 D Ala substitutions LPL specific + 25 ADP + 25 Phosphate | cytosol | - | - | -
DARTAL_bulg: D Alanine ribitol teichoic acid ligase | teichoic acid containing ribitol P + 25 D Alanine + 25 ATP => ribitol teichoic acid n25 with D Ala substitutions + 25 ADP + 25 Phosphate | cytosol | - | - | -
ALALAC_bulg: D alanine D lactate ligase reversible | D Alanine + ATP + D Lactate <=> ADP + D Alanyl D lactate + Phosphate | cytosol | - | - | -
ARGDC_bulg: arginine decarboxylase | L Arginine + H => Agmatine + CO2 | cytosol | - | - | -
HSDy_ther: homoserine dehydrogenase NADPH | L Homoserine + Nicotinamide adenine dinucleotide phosphate <=> L Aspartate 4 semialdehyde + H + Nicotinamide adenine dinucleotide phosphate reduced | cytosol | - | - | -
ASAD_ther: aspartate semialdehyde dehydrogenase | L Aspartate 4 semialdehyde + Nicotinamide adenine dinucleotide phosphate + Phosphate <=> 4 Phospho L aspartate + H + Nicotinamide adenine dinucleotide phosphate reduced | cytosol | - | - | -
ASPK_ther: aspartate kinase | L Aspartate + ATP <=> 4 Phospho L aspartate + ADP | cytosol | - | - | -
PNTK_ther: pantothenate kinase | ATP + R Pantothenate => D 4 Phosphopantothenate + ADP + H | cytosol | - | - | -
NTD8_ther: 5 nucleotidase dGMP | dGMP + H2O => Deoxyguanosine + Phosphate | cytosol | - | - | -
CSND_bulg: Cytosine deaminase | Cytosine + H + H2O => Ammonium + Uracil | cytosol | - | - | -
DPR_ther: 2 dehydropantoate 2 reductase | 2 Dehydropantoate + H + Nicotinamide adenine dinucleotide phosphate reduced => Nicotinamide adenine dinucleotide phosphate + R Pantoate | cytosol | - | - | -
NH4DIS_bulg: nh4 Dissociation | Ammonium <=> H + Ammonia | cytosol | - | - | -
CYTD_bulg: cytidine deaminase | Cytidine + H + H2O => Ammonium + Uridine | cytosol | - | - | -
URIK3_bulg: uridine kinase ITPUridine | ITP + Uridine => H + IDP + UMP | cytosol | - | - | -
NDPK9_bulg: nucleoside diphophate kinase ATPIDP | ATP + IDP <=> ADP + ITP | cytosol | - | - | -
CYTDK3_bulg: cytidine kinase ITP | Cytidine + ITP => CMP + H + IDP | cytosol | - | - | -
PYRNS1_bulg: pyrimidine nucleosidase uridine | H2O + Uridine => D Ribose + Uracil | cytosol | - | - | -
URIK2_bulg: uridine kinase GTPUridine | GTP + Uridine => GDP + H + UMP | cytosol | - | - | -
URIK1_bulg: uridine kinase ATPUridine | ATP + Uridine => ADP + H + UMP | cytosol | - | - | -
USHD_ther: UDP sugar hydrolase | H2O + UDP 2 3 bis 3 hydroxytetradecanoyl glucosamine => 2 H + 2 3 Bis 3 hydroxytetradecanoyl beta D glucosaminyl 1 phosphate + UMP | cytosol | - | - | -
F1PK_bulg: fructose 1 phosphate kinase | ATP + D Fructose 1 phosphate => ADP + D Fructose 1 6 bisphosphate + H | cytosol | - | - | -
OMPDC_ther: orotidine 5 phosphate decarboxylase | H + Orotidine 5 phosphate => CO2 + UMP | cytosol | - | - | -
CSND_ther: Cytosine deaminase | Cytosine + H + H2O => Ammonium + Uracil | cytosol | - | - | -
ADPRDP_ther: ADPribose diphosphatase | ADPribose + H2O => AMP + 2 H + alpha D Ribose 5 phosphate | cytosol | - | - | -
GPDDA2_bulg: Glycerophosphodiester phosphodiesterase Glycerophosphoethanolamine | sn Glycero 3 phosphoethanolamine + H2O => Ethanolamine + sn Glycerol 3 phosphate + H | cytosol | - | - | -
SUC6PH_ther: sucrose 6 phosphate hydrolase | H2O + Sucrose 6 phosphate => Phosphate + Sucrose | cytosol | - | - | -
DADA_bulg: Deoxyadenosine deaminase | Deoxyadenosine + H + H2O => Deoxyinosine + Ammonium | cytosol | - | - | -
DINSK_bulg: deoxyinosine kinase | ATP + Deoxyinosine => ADP + dIMP | cytosol | - | - | -
HCO3E_bulg: carbonate dehydratase HCO3 equilibration reaction | CO2 + H2O <=> H + Bicarbonate | cytosol | - | - | -
PZS_ther: precursor Z synthase | GTP => Precursor Z in molybdenum cofactor biosynthesis + Diphosphate | cytosol | - | - | -
GPDDA3_bulg: Glycerophosphodiester phosphodiesterase Glycerophosphoserine | Glycerophosphoserine + H2O => sn Glycerol 3 phosphate + H + L Serine | cytosol | - | - | -
NOX2_ther: NADH oxidase H2O forming | 2 H + 2 Nicotinamide adenine dinucleotide reduced + O2 => 2 H2O + 2 Nicotinamide adenine dinucleotide | cytosol | - | - | -
NH4DISex_bulg: nh4 Dissociation extracellular | Ammonium <=> H + Ammonia | extra_organism | - | - | -
NADK_ther: NAD kinase | ATP + Nicotinamide adenine dinucleotide => ADP + H + Nicotinamide adenine dinucleotide phosphate | cytosol | - | - | -
PPA_ther: inorganic diphosphatase | H2O + Diphosphate => H + 2 Phosphate | cytosol | - | - | -
CYTDK1_bulg: cytidine kinase ATP | ATP + Cytidine => ADP + CMP + H | cytosol | - | - | -
FRUK_ther: fructokinase | ATP + D Fructose => ADP + D Fructose 6 phosphate + H | cytosol | - | - | -
GLYCK_bulg: glycerate kinase | ATP + R Glycerate => 3 Phospho D glycerate + ADP + H | cytosol | - | - | -
TRE6PH_ther: trehalose 6 phosphate hydrolase | H2O + alpha alpha Trehalose 6 phosphate => D Glucose 6 phosphate + D Glucose | cytosol | - | - | -
GTPDPK_bulg: GTP diphosphokinase | ATP + GTP => AMP + Guanosine 3 diphosphate 5 triphosphate + H | cytosol | - | - | -
NDPK2_ther: nucleoside diphosphate kinase ATPUDP | ATP + UDP <=> ADP + UTP | cytosol | - | - | -
CTPS1_1_ther: CTP synthase NH3 | ATP + Ammonium + UTP => ADP + CTP + 2 H + Phosphate | cytosol | - | - | -
SSALx_ther: succinate semialdehyde dehydrogenase NAD | H2O + Nicotinamide adenine dinucleotide + Succinic semialdehyde => 2 H + Nicotinamide adenine dinucleotide reduced + Succinate | cytosol | - | - | -
CHORM_bulg: chorismate mutase | Chorismate => Prephenate | cytosol | - | - | -
ADK1_bulg: adenylate kinase | AMP + ATP <=> 2 ADP | cytosol | - | - | -
ADK1_ther: adenylate kinase | AMP + ATP <=> 2 ADP | cytosol | - | - | -
LGTHL_ther: lactoylglutathione lyase | Reduced glutathione + Methylglyoxal => R S Lactoylglutathione | cytosol | - | - | -
AGDC_ther: N acetylglucosamine 6 phosphate deacetylase | N Acetyl D glucosamine 6 phosphate + H2O => Acetate + D Glucosamine 6 phosphate | cytosol | - | - | -
PGLYCP_bulg: phosphoglycolate phosphatase | 2 Phosphoglycolate + H2O => Glycolate + Phosphate | cytosol | - | - | -
EPPP_bulg: exopolyphosphatase | H2O + Polyphosphate => 2 H + Phosphate | cytosol | - | - | -
ADA_bulg: Adenosine deaminase | Adenosine + H + H2O => Inosine + Ammonium | cytosol | - | - | -
PNS3_bulg: purine nucleosidase inosine | H2O + Inosine => Hypoxanthine + D Ribose | cytosol | - | - | -
ACPS2_ther: acyl carrier protein synthase | apoprotein acyl carrier protein + Coenzyme A => Acyl carrier Protein + H + Adenosine 3 5 bisphosphate | cytosol | - | - | -
SOD_ther: superoxide dismutase | 2 H + 2 Superoxide => Hydrogen peroxide + O2 | cytosol | - | - | -
MALT_bulg: alpha glucosidase | H2O + Maltose => 2 D Glucose | cytosol | - | - | -
FTHFCL_bulg: 5 formyltetrahydrofolate cyclo ligase | 5 Formyltetrahydrofolate + ATP => ADP + 5 10 Methenyltetrahydrofolate + Phosphate | cytosol | - | - | -
MTHFD_bulg: methylenetetrahydrofolate dehydrogenase NADP | 5 10 Methylenetetrahydrofolate + Nicotinamide adenine dinucleotide phosphate <=> 5 10 Methenyltetrahydrofolate + Nicotinamide adenine dinucleotide phosphate reduced | cytosol | - | - | -
MTAN_bulg: methylthioadenosine nucleosidase | 5 Methylthioadenosine + H2O => 5 Methylthio D ribose + Adenine | cytosol | - | - | -
CASL_ther: casein derived peptidolysis | 0.001 peptides from casein + H2O => 0.0763612 L Alanine + 0.0109838 L Arginine + 0.137523 L Aspartate + 0.00227831 L Cysteine + 0.132295 L Glutamate + 0.107085 Glycine + 0.0646784 L Histidine + 0.0206099 L Isoleucine + 0.0751011 L Leucine + 0.0273245 L Lysine + 0.0737678 L Methionine + 0.0309081 L Phenylalanine + 0.0150459 L Proline + 0.0414598 L Serine + 0.017731 L Tryptophan + 0.0563104 L Tyrosine + 0.110536 L Valine | cytosol | - | - | -
ALAR_ther: alanine racemase | L Alanine <=> D Alanine | cytosol | - | - | -
ALAALA_ther: D alanine D alanine ligase reversible | 2 D Alanine + ATP <=> ADP + D Alanyl D alanine + H + Phosphate | cytosol | - | - | -
ASNS2_ther: asparagine synthetase | L Aspartate + ATP + Ammonium => AMP + L Asparagine + H + Diphosphate | cytosol | - | - | -
ASNN_ther: L asparaginase | L Asparagine + H2O => L Aspartate + Ammonium | cytosol | - | - | -
HISD1_ther: histidase | L Histidine => Ammonium + Urocanate | cytosol | - | - | -
URCN_ther: urocanase | H2O + Urocanate => 4 Imidazolone 5 propanoate | cytosol | - | - | -
GTHRD_ther: glutathione disulfide reductase | 2 Reduced glutathione + Nicotinamide adenine dinucleotide phosphate <=> Oxidized glutathione + H + Nicotinamide adenine dinucleotide phosphate reduced | cytosol | - | - | -
NNAMr_bulg: nicotinamidase reversible | H2O + Nicotinamide <=> Nicotinate + Ammonium | cytosol | - | - | -
SERD_D_ther: D serine deaminase | D Serine => Ammonium + Pyruvate | cytosol | - | - | -
CASL_bulg: casein derived peptidolysis | 0.001 peptides from casein + H2O => 0.0763612 L Alanine + 0.0109838 L Arginine + 0.137523 L Aspartate + 0.00227831 L Cysteine + 0.132295 L Glutamate + 0.107085 Glycine + 0.0646784 L Histidine + 0.0206099 L Isoleucine + 0.0751011 L Leucine + 0.0273245 L Lysine + 0.0737678 L Methionine + 0.0309081 L Phenylalanine + 0.0150459 L Proline + 0.0414598 L Serine + 0.017731 L Tryptophan + 0.0563104 L Tyrosine + 0.110536 L Valine | cytosol | - | - | -
RBFK_ther: riboflavin kinase | ATP + Riboflavin => ADP + flavin mononucleotide + H | cytosol | - | - | -
FMNAT_ther: FMN adenylyltransferase | ATP + flavin mononucleotide + H => FAD + Diphosphate | cytosol | - | - | -
NPPDO_ther: 2 nitropropane dioxygenase | 2 2 Nitropropane + O2 => 2 Acetone + 2 H + 2 Nitrite | cytosol | - | - | -
SHKK_bulg: shikimate kinase | ATP + Shikimate => ADP + H + Shikimate 5 phosphate | cytosol | - | - | -
ECOAH2c_ther: enoyl CoA hydratase bacterial | 2 Methylprop 2 enoyl CoA + H + H2O <=> S 3 Hydroxyisobutyryl CoA | cytosol | - | - | -
IPMD_ther: 3 isopropylmalate dehydrogenase | 3 Carboxy 2 hydroxy 4 methylpentanoate + Nicotinamide adenine dinucleotide => 3 Carboxy 4 methyl 2 oxopentanoate + H + Nicotinamide adenine dinucleotide reduced | cytosol | - | - | -
OMCDC_ther: 2 Oxo 4 methyl 3 carboxypentanoate decarboxylation | 3 Carboxy 4 methyl 2 oxopentanoate + H => 4 Methyl 2 oxopentanoate + CO2 | cytosol | - | - | -
NDPK2_bulg: nucleoside diphosphate kinase ATPUDP | ATP + UDP <=> ADP + UTP | cytosol | - | - | -
CTPS1_1_bulg: CTP synthase NH3 | ATP + Ammonium + UTP => ADP + CTP + 2 H + Phosphate | cytosol | - | - | -
GALU_bulg: UTP glucose 1 phosphate uridylyltransferase | D Glucose 1 phosphate + H + UTP <=> Diphosphate + UDPglucose | cytosol | - | - | -
GRTAL_bulg: Glucose ribitol teichoic acid ligase | teichoic acid containing ribitol P + 25 UDPglucose => ribitol teichoic acid n25 with glucose substitutions + 25 H + 25 UDP | cytosol | - | - | -
UDPG4E_bulg: UDPglucose 4 epimerase | UDPglucose <=> UDPgalactose | cytosol | - | - | -
UDPGALM_bulg: UDPgalactopyranose mutase | UDPgalactose => UDP D galacto 1 4 furanose | cytosol | - | - | -
DAGGT_LPL_bulg: 1 2 diacylglycerol 3 glucosyltransferase LPL specific | 0.01 1 2 Diacylglycerol LPL specific + 2 UDPglucose => 0.01 Diglucosyl diacylglycerol + 2 H + 2 UDP | cytosol | - | - | -
CYSS_bulg: cysteine synthase | O Acetyl L serine + Hydrogen sulfide => Acetate + L Cysteine + H | cytosol | - | - | -
TMDK1_bulg: thymidine kinase ATPthymidine | ATP + Thymidine => ADP + dTMP + H | cytosol | - | - | -
FLVR_ther: flavin reductase | H + Nicotinamide adenine dinucleotide phosphate reduced + Riboflavin => Nicotinamide adenine dinucleotide phosphate + Reduced riboflavin | cytosol | - | - | -
AMALT1_ther: Amylomaltase maltotriose | Maltose + Maltotriose => D Glucose + Maltotetraose | cytosol | - | - | -
AMALT2_ther: Amylomaltase maltotetraose | Maltose + Maltotetraose => D Glucose + Maltopentaose | cytosol | - | - | -
AMALT3_ther: Amylomaltase maltopentaose | Maltose + Maltopentaose => D Glucose + Maltohexaose | cytosol | - | - | -
AMALT4_ther: Amylomaltase maltohexaose | Maltose + Maltohexaose => D Glucose + Maltoheptaose | cytosol | - | - | -
GPDDA4_bulg: Glycerophosphodiester phosphodiesterase Glycerophosphoglycerol | Glycerophosphoglycerol + H2O => Glycerol + sn Glycerol 3 phosphate + H | cytosol | - | - | -
UDCPK_ther: undecaprenol kinase | ATP + Undecaprenol => ADP + H + Undecaprenyl phosphate | cytosol | - | - | -
ATPM_ther: ATP maintenance requirment | ATP + H2O => ADP + H + Phosphate | cytosol | - | - | -
GTPCI_ther: GTP cyclohydrolase I | GTP + H2O => 2 Amino 4 hydroxy 6 erythro 1 2 3 trihydroxypropyl dihydropteridine triphosphate + Formate + H | cytosol | - | - | -
DNTPPA_ther: Dihydroneopterin triphosphate pyrophosphatase | 2 Amino 4 hydroxy 6 erythro 1 2 3 trihydroxypropyl dihydropteridine triphosphate + H2O => Dihydroneopterin monophosphate + Diphosphate | cytosol | - | - | -
DNMPPA_ther: Dihydroneopterin monophosphate dephosphorylase | Dihydroneopterin monophosphate + H2O => 2 Amino 4 hydroxy 6 D erythro 1 2 3 trihydroxypropyl 7 8 dihydropteridine + H + Phosphate | cytosol | - | - | -
DHNPA_ther: dihydroneopterin aldolase | 2 Amino 4 hydroxy 6 D erythro 1 2 3 trihydroxypropyl 7 8 dihydropteridine => 2 Amino 4 hydroxy 6 hydroxymethyl 7 8 dihydropteridine + Glycolaldehyde | cytosol | - | - | -
HPPK_ther: 2 amino 4 hydroxy 6 hydroxymethyldihydropteridine diphosphokinase | 2 Amino 4 hydroxy 6 hydroxymethyl 7 8 dihydropteridine + ATP => 2 Amino 4 hydroxy 6 hydroxymethyl 7 8 dihydropteridine diphosphate + AMP + H | cytosol | - | - | -
PTHPS_ther: 6 pyruvoyltetrahydropterin synthase | 2 Amino 4 hydroxy 6 erythro 1 2 3 trihydroxypropyl dihydropteridine triphosphate => 6 Pyruvoyl 5 6 7 8 tetrahydropterin + Inorganic triphosphate | cytosol | - | - | -
ADK2_ther: adenylate kinase Inorganic triphosphate | AMP + Inorganic triphosphate <=> ADP + Diphosphate | cytosol | - | - | -
LOXD_bulg: D lactate oxidase | D Lactate + O2 => Hydrogen peroxide + Pyruvate | cytosol | - | - | -
TMDPK_bulg: thiamine diphosphokinase | ATP + Thiamin => AMP + H + Thiamine diphosphate | cytosol | - | - | -
NTD6_ther: 5 nucleotidase dAMP | dAMP + H2O => Deoxyadenosine + Phosphate | cytosol | - | - | -
DADA_ther: Deoxyadenosine deaminase | Deoxyadenosine + H + H2O => Deoxyinosine + Ammonium | cytosol | - | - | -
ATPM_bulg: ATP maintenance requirment | ATP + H2O => ADP + H + Phosphate | cytosol | - | - | -
PEPTL_ther: milk derived peptidolysis | H2O + 0.001 average milk derived peptide => 0.032 L Alanine + 0.031 L Arginine + 0.076 L Aspartate + 0.014 L Cysteine + 0.224 L Glutamate + 0.017 Glycine + 0.024 L Histidine + 0.041 L Isoleucine + 0.09 L Leucine + 0.076 L Lysine + 0.023 L Methionine + 0.054 L Phenylalanine + 0.088 L Proline + 0.058 L Serine + 0.043 L Threonine + 0.008 L Tryptophan + 0.046 L Tyrosine + 0.055 L Valine | cytosol | - | - | -
MPROTL_bulg: proteolysis of milk proteins | average milk protein => average milk derived peptide | extra_organism | - | - | -
METFR_bulg: methylenetetrahydrofolate reductase NADPH2 | 5 Methyltetrahydrofolate + Nicotinamide adenine dinucleotide phosphate <=> 2 H + 5 10 Methylenetetrahydrofolate + Nicotinamide adenine dinucleotide phosphate reduced | cytosol | - | - | -
PYDXK_bulg: pyridoxal kinase Pyridoxal | ATP + Pyridoxal => ADP + 2 H + Pyridoxal 5 phosphate | cytosol | - | - | -
GPDDA5_bulg: Glycerophosphodiester phosphodiesterase Glycerophosphoinositol | sn Glycero 3 phospho 1 inositol + H2O => sn Glycerol 3 phosphate + H + myo Inositol | cytosol | - | - | -
DHAD1_ther: dihydroxy acid dehydratase 2 3 dihydroxy 3 methylbutanoate | R 2 3 Dihydroxy 3 methylbutanoate => 3 Methyl 2 oxobutanoate + H2O | cytosol | - | - | -
AGDC_bulg: N acetylglucosamine 6 phosphate deacetylase | N Acetyl D glucosamine 6 phosphate + H2O => Acetate + D Glucosamine 6 phosphate | cytosol | - | - | -
MTAN_ther: methylthioadenosine nucleosidase | 5 Methylthioadenosine + H2O => 5 Methylthio D ribose + Adenine | cytosol | - | - | -
PMANM_bulg: phosphomannomutase | D Mannose 1 phosphate <=> D Mannose 6 phosphate | cytosol | - | - | -
NOX1_ther: NADH oxidase H2O2 forming | H + Nicotinamide adenine dinucleotide reduced + O2 => Hydrogen peroxide + Nicotinamide adenine dinucleotide | cytosol | - | - | -
PPIK_bulg: polyphosphate kinase | ATP + Diphosphate => ADP + Inorganic triphosphate | cytosol | - | - | -
ADK2_bulg: adenylate kinase Inorganic triphosphate | AMP + Inorganic triphosphate <=> ADP + Diphosphate | cytosol | - | - | -
ALCD2x_bulg: alcohol dehydrogenase ethanol NAD | Ethanol + Nicotinamide adenine dinucleotide <=> Acetaldehyde + H + Nicotinamide adenine dinucleotide reduced | cytosol | - | - | -
FTHFCL_ther: 5 formyltetrahydrofolate cyclo ligase | 5 Formyltetrahydrofolate + ATP => ADP + 5 10 Methenyltetrahydrofolate + Phosphate | cytosol | - | - | -
HCO3E_ther: carbonate dehydratase HCO3 equilibration reaction | CO2 + H2O <=> H + Bicarbonate | cytosol | - | - | -
FMETDF_ther: formylmethionine deformylase | N Formyl L methionine + H2O => Formate + L Methionine | cytosol | - | - | -
PRAI_bulg: phosphoribosylanthranilate isomerase | N 5 Phospho D ribosyl anthranilate <=> 1 2 Carboxyphenylamino 1 deoxy D ribulose 5 phosphate | cytosol | - | - | -
PNTK_bulg: pantothenate kinase | ATP + R Pantothenate => D 4 Phosphopantothenate + ADP + H | cytosol | - | - | -
SSALy_bulg: succinate semialdehyde dehydrogenase NADP | H2O + Nicotinamide adenine dinucleotide phosphate + Succinic semialdehyde => 2 H + Nicotinamide adenine dinucleotide phosphate reduced + Succinate | cytosol | - | - | -
CYTK2_bulg: cytidylate kinase dCMP | ATP + dCMP <=> ADP + dCDP | cytosol | - | - | -
FMETDF_bulg: formylmethionine deformylase | N Formyl L methionine + H2O => Formate + L Methionine | cytosol | - | - | -
PNS1_bulg: purine nucleosidase adenosine | Adenosine + H2O => Adenine + D Ribose | cytosol | - | - | -
TMDK2_bulg: thymidine kinase GTPThymidine | GTP + Thymidine => dTMP + GDP + H | cytosol | - | - | -
SUCBZS_bulg: O succinylbenzoate CoA synthase | 2 Succinyl 6 hydroxy 2 4 cyclohexadiene 1 carboxylate => H2O + o Succinylbenzoate | cytosol | - | - | -
NTD3_ther: 5 nucleotidase dCMP | dCMP + H2O => Deoxycytidine + Phosphate | cytosol | - | - | -
DCYTD_ther: deoxycytidine deaminase | Deoxycytidine + H + H2O => Deoxyuridine + Ammonium | cytosol | - | - | -
SSALy_ther: succinate semialdehyde dehydrogenase NADP | H2O + Nicotinamide adenine dinucleotide phosphate + Succinic semialdehyde => 2 H + Nicotinamide adenine dinucleotide phosphate reduced + Succinate | cytosol | - | - | -
IPPMIa_ther: 3 isopropylmalate dehydratase | 3 Carboxy 2 hydroxy 4 methylpentanoate <=> 2 Isopropylmaleate + H2O | cytosol | - | - | -
DCYTD_bulg: deoxycytidine deaminase | Deoxycytidine + H + H2O => Deoxyuridine + Ammonium | cytosol | - | - | -
DURIK1_bulg: deoxyuridine kinase ATPDeoxyuridine | ATP + Deoxyuridine => ADP + dUMP + H | cytosol | - | - | -
CPPPGO_ther: coproporphyrinogen oxidase | Coproporphyrinogen III + 2 H + O2 => 2 CO2 + 2 H2O + Protoporphyrinogen IX | cytosol | - | - | -
RBFK_bulg: riboflavin kinase | ATP + Riboflavin => ADP + flavin mononucleotide + H | cytosol | - | - | -
FMNAT_bulg: FMN adenylyltransferase | ATP + flavin mononucleotide + H => FAD + Diphosphate | cytosol | - | - | -